A KEGG organism pathway
Organism: Brucella abortus 63 75 (Prokaryotes > Bacteria > Alphaproteobacteria > Brucella)
The steps and any description are KEGG's general ones. This genome's genes are matched to them by orthology.

Reactions:
- 1D-myo-Inositol 3-phosphate => myo-Inositol. 1D-myo-Inositol 3-phosphate + H2O <=> myo-Inositol + Orthophosphate (R01187, EC 3.1.3.25). Catalysed by myo-inositol-1(or 4)-monophosphatase: suhB (DK49_1432), DK49_2309, DK49_2738.
- Inositol 1-phosphate => myo-Inositol. Inositol 1-phosphate + H2O <=> myo-Inositol + Orthophosphate (R01185, EC 3.1.3.25). Catalysed by myo-inositol-1(or 4)-monophosphatase: suhB, DK49_2309, DK49_2738.
- myo-Inositol <=> 2,4,6/3,5-Pentahydroxycyclohexanone. myo-Inositol + NAD+ <=> 2,4,6/3,5-Pentahydroxycyclohexanone + NADH + H+ (R01183, EC 1.1.1.18). Catalysed by myo-inositol 2-dehydrogenase / D-chiro-inositol 1-dehydrogenase: idhA (DK49_2732).
- 2,4,6/3,5-Pentahydroxycyclohexanone <=> 3D-3,5/4-Trihydroxycyclohexane-1,2-dione. 2,4,6/3,5-Pentahydroxycyclohexanone <=> 3D-3,5/4-Trihydroxycyclohexane-1,2-dione + H2O (R02782, EC 4.2.1.44). Catalysed by inosose dehydratase: DK49_2736.
- 3D-3,5/4-Trihydroxycyclohexane-1,2-dione => 5-Deoxy-D-glucuronate. 3D-3,5/4-Trihydroxycyclohexane-1,2-dione + H2O <=> 5-Deoxy-D-glucuronate (R08603, EC 3.7.1.22). Catalysed by 3D-(3,5/4)-trihydroxycyclohexane-1,2-dione acylhydrolase (decyclizing): DK49_2735.
- 5-Deoxy-D-glucuronate <=> 2-Deoxy-5-keto-D-gluconic acid (R08503, EC 5.3.1.30). Catalysed by 5-deoxy-glucuronate isomerase: DK49_2737.
- 2-Deoxy-5-keto-D-gluconic acid => 2-Deoxy-5-keto-D-gluconic acid 6-phosphate. 2-Deoxy-5-keto-D-gluconic acid + ATP <=> 2-Deoxy-5-keto-D-gluconic acid 6-phosphate + ADP (R05661, EC 2.7.1.92). Catalysed by 5-dehydro-2-deoxygluconokinase: DK49_2734.
- 3-Oxopropanoate => Acetyl-CoA. 3-Oxopropanoate + CoA + NAD+ <=> Acetyl-CoA + CO2 + NADH + H+ (R00705, EC 1.2.1.18, 1.2.1.27). Catalysed by malonate-semialdehyde dehydrogenase (acetylating) / methylmalonate-semialdehyde dehydrogenase: mmsA (DK49_1535).
- 3-Oxopropanoate => Acetyl-CoA. 3-Oxopropanoate + CoA + NADP+ <=> Acetyl-CoA + CO2 + NADPH + H+ (R00706, EC 1.2.1.18). Catalysed by malonate-semialdehyde dehydrogenase (acetylating) / methylmalonate-semialdehyde dehydrogenase: mmsA.
- Glycerone phosphate => D-Glyceraldehyde 3-phosphate. D-Glyceraldehyde 3-phosphate <=> Glycerone phosphate (R01015, EC 5.3.1.1). Catalysed by triosephosphate isomerase (TIM): tpiA (DK49_900).
- myo-Inositol 4-phosphate => myo-Inositol. myo-Inositol 4-phosphate + H2O <=> myo-Inositol + Orthophosphate (R01186, EC 3.1.3.25). Catalysed by myo-inositol-1(or 4)-monophosphatase: suhB, DK49_2309, DK49_2738.
- 1D-chiro-Inositol <=> 1-Keto-D-chiro-inositol. 1D-chiro-Inositol + NAD+ <=> 1-Keto-D-chiro-inositol + NADH + H+ (R09951, EC 1.1.1.369). Catalysed by myo-inositol 2-dehydrogenase / D-chiro-inositol 1-dehydrogenase: idhA.

This pathway is Inositol phosphate metabolism - Brucella abortus 63 75.
KEGG pathway babt00562
Class: Metabolism > Carbohydrate metabolism
